Pathway: Biosynthesis of amino acids - Francisella salina
KEGG pathway frt01230
Organism: Francisella salina (Prokaryotes > Bacteria > other Gammaproteobacteria > Francisella)
The steps and any description are KEGG's general ones. This genome's genes are matched to them by orthology.
Class: Pathway map

This map presents a modular architecture of the biosynthesis pathways of twenty amino acids, which may be viewed as consisting of the core part and its extensions. The core part is the KEGG module for conversion of three-carbon compounds from glyceraldehyde-3P to pyruvate, together with the pathways around serine and glycine. This KEGG module is the most conserved one in the KEGG MODULE database and is found in almost all the completely sequenced genomes. The extensions are the pathways containing the reaction modules RM001, RM033, RM032, and RM002 for biosynthesis of branched-chain amino acids (left) and basic amino acids (bottom), and the pathways for biosynthesis of histidine and aromatic amino acids (top right). It is interesting to note that the so-called essential amino acids that cannot be synthesized in human and other organisms generally appear in these extensions. Furthermore, the bottom extension of basic amino acids appears to be most divergent containing multiple pathways for lysine biosynthesis and multiple gene sets for arginine biosynthesis.

Valine/isoleucine biosynthesis, pyruvate => valine / 2-oxobutanoate => isoleucine (module M00019, complete in this genome):
1) Pyruvate => (S)-2-Acetolactate. (S)-2-Acetolactate + CO2 <=> 2 Pyruvate (R00226, EC 2.2.1.6). Catalysed by acetolactate synthase I/II/III large subunit: F7308_1573; acetolactate synthase I/III small subunit: F7308_1572.
2) (S)-2-Acetolactate <=> 3-Hydroxy-3-methyl-2-oxobutanoic acid (R05071, EC 1.1.1.86). Catalysed by ketol-acid reductoisomerase: F7308_1856.
3) 3-Hydroxy-3-methyl-2-oxobutanoic acid => (R)-2,3-Dihydroxy-3-methylbutanoate. (R)-2,3-Dihydroxy-3-methylbutanoate + NADP+ <=> 3-Hydroxy-3-methyl-2-oxobutanoic acid + NADPH + H+ (R04440, EC 1.1.1.86). Catalysed by ketol-acid reductoisomerase: F7308_1856.
* Alternative to steps 2-3: (S)-2-Acetolactate => (R)-2,3-Dihydroxy-3-methylbutanoate. (R)-2,3-Dihydroxy-3-methylbutanoate + NADP+ <=> (S)-2-Acetolactate + NADPH + H+ (R04439, EC 1.1.1.86). Catalysed by ketol-acid reductoisomerase: F7308_1856.
4) (R)-2,3-Dihydroxy-3-methylbutanoate => 3-Methyl-2-oxobutanoic acid. (R)-2,3-Dihydroxy-3-methylbutanoate <=> 3-Methyl-2-oxobutanoic acid + H2O (R04441, EC 4.2.1.9). Catalysed by dihydroxy-acid dehydratase: F7308_1574.
5) 3-Methyl-2-oxobutanoic acid <=> L-Valine. L-Valine + 2-Oxoglutarate <=> 3-Methyl-2-oxobutanoic acid + L-Glutamate (R01214, EC 2.6.1.42). Catalysed by branched-chain amino acid aminotransferase: F7308_0051.
6) New starting compound: 2-Oxobutanoate => (S)-2-Aceto-2-hydroxybutanoate. Pyruvate + 2-Oxobutanoate <=> (S)-2-Aceto-2-hydroxybutanoate + CO2 (R08648, EC 2.2.1.6). Catalysed by acetolactate synthase I/II/III large subunit: F7308_1573; acetolactate synthase I/III small subunit: F7308_1572.
7) (S)-2-Aceto-2-hydroxybutanoate <=> (R)-3-Hydroxy-3-methyl-2-oxopentanoate (R05069, EC 1.1.1.86). Catalysed by ketol-acid reductoisomerase: F7308_1856.
8) (R)-3-Hydroxy-3-methyl-2-oxopentanoate => (R)-2,3-Dihydroxy-3-methylpentanoate. (R)-2,3-Dihydroxy-3-methylpentanoate + NADP+ <=> (R)-3-Hydroxy-3-methyl-2-oxopentanoate + NADPH + H+ (R05068, EC 1.1.1.86). Catalysed by ketol-acid reductoisomerase: F7308_1856.
9) (R)-2,3-Dihydroxy-3-methylpentanoate => (S)-3-Methyl-2-oxopentanoic acid. (R)-2,3-Dihydroxy-3-methylpentanoate <=> (S)-3-Methyl-2-oxopentanoic acid + H2O (R05070, EC 4.2.1.9). Catalysed by dihydroxy-acid dehydratase: F7308_1574.
10) (S)-3-Methyl-2-oxopentanoic acid <=> L-Isoleucine. L-Isoleucine + 2-Oxoglutarate <=> (S)-3-Methyl-2-oxopentanoic acid + L-Glutamate (R02199, EC 2.6.1.42). Catalysed by branched-chain amino acid aminotransferase: F7308_0051.

Histidine biosynthesis, PRPP => histidine (module M00026, complete in this genome):
1) 5-Phospho-alpha-D-ribose 1-diphosphate => 1-(5-Phospho-D-ribosyl)-ATP. 1-(5-Phospho-D-ribosyl)-ATP + Diphosphate <=> ATP + 5-Phospho-alpha-D-ribose 1-diphosphate (R01071, EC 2.4.2.17). Catalysed by ATP phosphoribosyltransferase: F7308_1177.
2) 1-(5-Phospho-D-ribosyl)-ATP => Phosphoribosyl-AMP. 1-(5-Phospho-D-ribosyl)-ATP + H2O <=> Phosphoribosyl-AMP + Diphosphate (R04035, EC 3.6.1.31). Catalysed by phosphoribosyl-AMP cyclohydrolase / phosphoribosyl-ATP pyrophosphohydrolase: F7308_1184.
3) Phosphoribosyl-AMP => 5-(5-Phospho-D-ribosylaminoformimino)-1-(5-phosphoribosyl)-imidazole-4-carboxamide. Phosphoribosyl-AMP + H2O <=> 5-(5-Phospho-D-ribosylaminoformimino)-1-(5-phosphoribosyl)-imidazole-4-carboxamide (R04037, EC 3.5.4.19). Catalysed by phosphoribosyl-AMP cyclohydrolase / phosphoribosyl-ATP pyrophosphohydrolase: F7308_1184.
4) 5-(5-Phospho-D-ribosylaminoformimino)-1-(5-phosphoribosyl)-imidazole-4-carboxamide <=> N-(5'-Phospho-D-1'-ribulosylformimino)-5-amino-1-(5''-phospho-D-ribosyl)-4-imidazolecarboxamide (R04640, EC 5.3.1.16). Catalysed by phosphoribosylformimino-5-aminoimidazole carboxamide ribotide isomerase: F7308_1182.
5) N-(5'-Phospho-D-1'-ribulosylformimino)-5-amino-1-(5''-phospho-D-ribosyl)-4-imidazolecarboxamide => D-erythro-1-(Imidazol-4-yl)glycerol 3-phosphate. N-(5'-Phospho-D-1'-ribulosylformimino)-5-amino-1-(5''-phospho-D-ribosyl)-4-imidazolecarboxamide + L-Glutamine <=> D-erythro-1-(Imidazol-4-yl)glycerol 3-phosphate + 1-(5'-Phosphoribosyl)-5-amino-4-imidazolecarboxamide + L-Glutamate (R04558, EC 4.3.2.10). Catalysed by imidazole glycerol-phosphate synthase subunit HisF: F7308_1183; imidazole glycerol-phosphate synthase subunit HisH: F7308_1181.
6) D-erythro-1-(Imidazol-4-yl)glycerol 3-phosphate => 3-(Imidazol-4-yl)-2-oxopropyl phosphate. D-erythro-1-(Imidazol-4-yl)glycerol 3-phosphate <=> 3-(Imidazol-4-yl)-2-oxopropyl phosphate + H2O (R03457, EC 4.2.1.19). Catalysed by imidazoleglycerol-phosphate dehydratase / histidinol-phosphatase: F7308_1180.
7) 3-(Imidazol-4-yl)-2-oxopropyl phosphate => L-Histidinol phosphate. L-Histidinol phosphate + 2-Oxoglutarate <=> 3-(Imidazol-4-yl)-2-oxopropyl phosphate + L-Glutamate (R03243, EC 2.6.1.9). Catalysed by histidinol-phosphate aminotransferase: F7308_1179.
8) L-Histidinol phosphate => L-Histidinol. L-Histidinol phosphate + H2O <=> L-Histidinol + Orthophosphate (R03013, EC 3.1.3.15). Catalysed by imidazoleglycerol-phosphate dehydratase / histidinol-phosphatase: F7308_1180.
9) L-Histidinol => L-Histidinal. L-Histidinol + NAD+ <=> L-Histidinal + NADH + H+ (R03012, EC 1.1.1.23). Catalysed by histidinol dehydrogenase: F7308_1178.
10) L-Histidinal => L-Histidine. L-Histidinal + H2O + NAD+ <=> L-Histidine + NADH + H+ (R01163, EC 1.1.1.23). Catalysed by histidinol dehydrogenase: F7308_1178.

Shikimate pathway, phosphoenolpyruvate + erythrose-4P => chorismate (module M00022, complete in this genome):
1) Phosphoenolpyruvate + D-Erythrose 4-phosphate => 2-Dehydro-3-deoxy-D-arabino-heptonate 7-phosphate. Phosphoenolpyruvate + D-Erythrose 4-phosphate + H2O <=> 2-Dehydro-3-deoxy-D-arabino-heptonate 7-phosphate + Orthophosphate (R01826, EC 2.5.1.54). Catalysed by 3-deoxy-7-phosphoheptulonate synthase: F7308_1347.
2) 2-Dehydro-3-deoxy-D-arabino-heptonate 7-phosphate => 3-Dehydroquinate. 2-Dehydro-3-deoxy-D-arabino-heptonate 7-phosphate <=> 3-Dehydroquinate + Orthophosphate (R03083, EC 4.2.3.4). Catalysed by 3-dehydroquinate synthase: F7308_1238.
3) 3-Dehydroquinate => 3-Dehydroshikimate. 3-Dehydroquinate <=> 3-Dehydroshikimate + H2O (R03084, EC 4.2.1.10). Catalysed by 3-dehydroquinate dehydratase II: F7308_1778.
4) 3-Dehydroshikimate => Shikimate. Shikimate + NADP+ <=> 3-Dehydroshikimate + NADPH + H+ (R02413, EC 1.1.1.25). Catalysed by shikimate dehydrogenase: F7308_0063.
5) Shikimate => Shikimate 3-phosphate. ATP + Shikimate <=> ADP + Shikimate 3-phosphate (R02412, EC 2.7.1.71). Catalysed by shikimate kinase: F7308_1237.
6) Shikimate 3-phosphate => 5-O-(1-Carboxyvinyl)-3-phosphoshikimate. Phosphoenolpyruvate + Shikimate 3-phosphate <=> Orthophosphate + 5-O-(1-Carboxyvinyl)-3-phosphoshikimate (R03460, EC 2.5.1.19). Catalysed by 3-phosphoshikimate 1-carboxyvinyltransferase: F7308_1595.
7) 5-O-(1-Carboxyvinyl)-3-phosphoshikimate => Chorismate. 5-O-(1-Carboxyvinyl)-3-phosphoshikimate <=> Chorismate + Orthophosphate (R01714, EC 4.2.3.5). Catalysed by chorismate synthase: F7308_0416.

Tryptophan biosynthesis, chorismate => tryptophan (module M00023, complete in this genome):
1) Chorismate => Anthranilate. Chorismate + Ammonia <=> Anthranilate + Pyruvate + H2O (R00985, EC 4.1.3.27). Catalysed by anthranilate synthase component I: F7308_1978; anthranilate synthase component II: F7308_1325, F7308_1977. Alternatively: Chorismate + L-Glutamine <=> Anthranilate + Pyruvate + L-Glutamate (R00986, EC 4.1.3.27). Catalysed by anthranilate synthase component I: F7308_1978; anthranilate synthase component II: F7308_1325, F7308_1977.
2) Anthranilate => N-(5-Phospho-D-ribosyl)anthranilate. N-(5-Phospho-D-ribosyl)anthranilate + Diphosphate <=> Anthranilate + 5-Phospho-alpha-D-ribose 1-diphosphate (R01073, EC 2.4.2.18). Catalysed by anthranilate phosphoribosyltransferase: F7308_1976.
3) N-(5-Phospho-D-ribosyl)anthranilate <=> 1-(2-Carboxyphenylamino)-1-deoxy-D-ribulose 5-phosphate (R03509, EC 5.3.1.24). Catalysed by indole-3-glycerol phosphate synthase / phosphoribosylanthranilate isomerase: F7308_1972.
4) 1-(2-Carboxyphenylamino)-1-deoxy-D-ribulose 5-phosphate => Indoleglycerol phosphate. 1-(2-Carboxyphenylamino)-1-deoxy-D-ribulose 5-phosphate <=> Indoleglycerol phosphate + CO2 + H2O (R03508, EC 4.1.1.48). Catalysed by indole-3-glycerol phosphate synthase / phosphoribosylanthranilate isomerase: F7308_1972.
5) Indoleglycerol phosphate => L-Tryptophan. L-Serine + Indoleglycerol phosphate <=> L-Tryptophan + D-Glyceraldehyde 3-phosphate + H2O (R02722, EC 4.2.1.20). Catalysed by tryptophan synthase alpha chain: F7308_1923; tryptophan synthase beta chain: F7308_1922.

Glycolysis, core module involving three-carbon compounds (module M00002, complete in this genome):
1) Glycerone phosphate <=> D-Glyceraldehyde 3-phosphate. D-Glyceraldehyde 3-phosphate <=> Glycerone phosphate (R01015, EC 5.3.1.1). Catalysed by triosephosphate isomerase (TIM): F7308_0580.
2) D-Glyceraldehyde 3-phosphate <=> 3-Phospho-D-glyceroyl phosphate. D-Glyceraldehyde 3-phosphate + Orthophosphate + NAD+ <=> 3-Phospho-D-glyceroyl phosphate + NADH + H+ (R01061, EC 1.2.1.12). Catalysed by glyceraldehyde 3-phosphate dehydrogenase (phosphorylating): F7308_0994.
3) 3-Phospho-D-glyceroyl phosphate <=> 3-Phospho-D-glycerate. ATP + 3-Phospho-D-glycerate <=> ADP + 3-Phospho-D-glyceroyl phosphate (R01512, EC 2.7.2.3). Catalysed by phosphoglycerate kinase: F7308_0995.
4) 3-Phospho-D-glycerate <=> 2-Phospho-D-glycerate. 2-Phospho-D-glycerate <=> 3-Phospho-D-glycerate (R01518, EC 5.4.2.12). Catalysed by 2,3-bisphosphoglycerate-independent phosphoglycerate mutase: F7308_1677.
5) 2-Phospho-D-glycerate <=> Phosphoenolpyruvate. 2-Phospho-D-glycerate <=> Phosphoenolpyruvate + H2O (R00658, EC 4.2.1.11). Catalysed by enolase 1/2/3: F7308_1720.
6) Phosphoenolpyruvate => Pyruvate. ATP + Pyruvate <=> ADP + Phosphoenolpyruvate (R00200, EC 2.7.1.40). Catalysed by pyruvate kinase: F7308_0996.

Threonine biosynthesis, aspartate => homoserine => threonine (module M00018, complete in this genome):
1) L-Aspartate => 4-Phospho-L-aspartate. ATP + L-Aspartate <=> ADP + 4-Phospho-L-aspartate (R00480, EC 2.7.2.4). Catalysed by aspartate kinase: F7308_0527, F7308_1876; bifunctional aspartokinase / homoserine dehydrogenase 1: F7308_1808.
2) 4-Phospho-L-aspartate => L-Aspartate 4-semialdehyde. L-Aspartate 4-semialdehyde + Orthophosphate + NADP+ <=> 4-Phospho-L-aspartate + NADPH + H+ (R02291, EC 1.2.1.11). Catalysed by aspartate-semialdehyde dehydrogenase: F7308_1809.
3) L-Aspartate 4-semialdehyde => L-Homoserine. L-Homoserine + NAD+ <=> L-Aspartate 4-semialdehyde + NADH + H+ (R01773, EC 1.1.1.3). Catalysed by bifunctional aspartokinase / homoserine dehydrogenase 1: F7308_1808. Alternatively: L-Homoserine + NADP+ <=> L-Aspartate 4-semialdehyde + NADPH + H+ (R01775, EC 1.1.1.3). Catalysed by bifunctional aspartokinase / homoserine dehydrogenase 1: F7308_1808.
4) L-Homoserine => O-Phospho-L-homoserine. ATP + L-Homoserine <=> ADP + O-Phospho-L-homoserine (R01771, EC 2.7.1.39). Catalysed by homoserine kinase: F7308_1807.
5) O-Phospho-L-homoserine => L-Threonine. O-Phospho-L-homoserine + H2O <=> L-Threonine + Orthophosphate (R01466, EC 4.2.3.1). Catalysed by threonine synthase: F7308_1575, F7308_1806.

Pentose phosphate pathway, non-oxidative phase, fructose-6P => ribose-5P (module M00007, complete in this genome):
1) D-Fructose 6-phosphate + D-Glyceraldehyde 3-phosphate <=> D-Erythrose 4-phosphate + D-Xylulose 5-phosphate (R01067, EC 2.2.1.1). Catalysed by transketolase: F7308_0993.
2) D-Erythrose 4-phosphate + D-Fructose 6-phosphate <=> Sedoheptulose 7-phosphate + D-Glyceraldehyde 3-phosphate. Sedoheptulose 7-phosphate + D-Glyceraldehyde 3-phosphate <=> D-Erythrose 4-phosphate + D-Fructose 6-phosphate (R08575, EC 2.2.1.2). Catalysed by transaldolase: F7308_1449.
3) Sedoheptulose 7-phosphate + D-Glyceraldehyde 3-phosphate <=> D-Ribose 5-phosphate + D-Xylulose 5-phosphate (R01641, EC 2.2.1.1). Catalysed by transketolase: F7308_0993.
4) D-Xylulose 5-phosphate <=> D-Ribulose 5-phosphate. D-Ribulose 5-phosphate <=> D-Xylulose 5-phosphate (R01529, EC 5.1.3.1). Catalysed by ribulose-phosphate 3-epimerase: F7308_1109.
5) D-Ribulose 5-phosphate <=> D-Ribose 5-phosphate. D-Ribose 5-phosphate <=> D-Ribulose 5-phosphate (R01056, EC 5.3.1.6). Catalysed by ribose 5-phosphate isomerase A: F7308_1142.

Serine biosynthesis, glycerate-3P => serine (module M00020, complete in this genome):
1) 3-Phospho-D-glycerate <=> 3-Phosphonooxypyruvate. 3-Phospho-D-glycerate + NAD+ <=> 3-Phosphonooxypyruvate + NADH + H+ (R01513, EC 1.1.1.95). Catalysed by D-3-phosphoglycerate dehydrogenase / 2-oxoglutarate reductase: F7308_1073.
2) 3-Phosphonooxypyruvate <=> O-Phospho-L-serine. O-Phospho-L-serine + 2-Oxoglutarate <=> 3-Phosphonooxypyruvate + L-Glutamate (R04173, EC 2.6.1.52). Catalysed by phosphoserine aminotransferase: F7308_1290.
3) O-Phospho-L-serine => L-Serine. O-Phospho-L-serine + H2O <=> L-Serine + Orthophosphate (R00582, EC 3.1.3.3). Catalysed by phosphoserine phosphatase: F7308_1635.

Citrate cycle, first carbon oxidation, oxaloacetate => 2-oxoglutarate (module M00010, complete in this genome):
1) Oxaloacetate + Acetyl-CoA => Citrate. Citrate + CoA <=> Acetyl-CoA + H2O + Oxaloacetate (R00351, EC 2.3.3.1). Catalysed by citrate synthase: F7308_0570.
2) Citrate => Isocitrate. Citrate <=> cis-Aconitate + H2O (R01325, EC 4.2.1.3). Catalysed by aconitate hydratase: F7308_0597. Then: Isocitrate <=> cis-Aconitate + H2O (R01900, EC 4.2.1.3). Catalysed by aconitate hydratase: F7308_0597. Alternatively: Citrate <=> Isocitrate (R01324, EC 4.2.1.3). Catalysed by aconitate hydratase: F7308_0597.
3) Isocitrate => 2-Oxoglutarate. Isocitrate + NADP+ <=> Oxalosuccinate + NADPH + H+ (R01899, EC 1.1.1.42). Catalysed by isocitrate dehydrogenase: Isocitrate dehydrogenase [NADP] (F7308_0837). Then: Oxalosuccinate <=> 2-Oxoglutarate + CO2 (R00268, EC 1.1.1.42). Catalysed by isocitrate dehydrogenase: Isocitrate dehydrogenase [NADP]. Alternatively: Isocitrate + NADP+ <=> 2-Oxoglutarate + CO2 + NADPH + H+ (R00267, EC 1.1.1.42). Catalysed by isocitrate dehydrogenase: Isocitrate dehydrogenase [NADP].

Proline biosynthesis, glutamate => proline (module M00015, complete in this genome):
1) L-Glutamate => L-Glutamyl 5-phosphate. ATP + L-Glutamate <=> ADP + L-Glutamyl 5-phosphate (R00239, EC 2.7.2.11). Catalysed by glutamate 5-kinase: F7308_0207.
2) L-Glutamyl 5-phosphate => L-Glutamate 5-semialdehyde. L-Glutamate 5-semialdehyde + Orthophosphate + NADP+ <=> L-Glutamyl 5-phosphate + NADPH + H+ (R03313, EC 1.2.1.41). Catalysed by glutamate-5-semialdehyde dehydrogenase: F7308_0208.
3) L-Glutamate 5-semialdehyde => (S)-1-Pyrroline-5-carboxylate. L-Glutamate 5-semialdehyde <=> (S)-1-Pyrroline-5-carboxylate + H2O (R03314). Non-enzymatic.
4) (S)-1-Pyrroline-5-carboxylate => L-Proline. L-Proline + NADP+ <=> (S)-1-Pyrroline-5-carboxylate + NADPH + H+ (R01251, EC 1.5.1.2). Catalysed by pyrroline-5-carboxylate reductase: F7308_0804.

Arginine biosynthesis, ornithine => arginine (module M00844, complete in this genome):
1) Carbamoyl phosphate + L-Ornithine => L-Citrulline. Carbamoyl phosphate + L-Ornithine <=> Orthophosphate + L-Citrulline (R01398, EC 2.1.3.3). Catalysed by ornithine carbamoyltransferase: F7308_0261.
2) L-Citrulline + L-Aspartate => N-(L-Arginino)succinate. ATP + L-Citrulline + L-Aspartate <=> AMP + Diphosphate + N-(L-Arginino)succinate (R01954, EC 6.3.4.5). Catalysed by argininosuccinate synthase: F7308_0268.
3) N-(L-Arginino)succinate => L-Arginine + Fumarate. N-(L-Arginino)succinate <=> Fumarate + L-Arginine (R01086, EC 4.3.2.1). Catalysed by argininosuccinate lyase: F7308_0267.

Cysteine biosynthesis, serine => cysteine (module M00021, complete in this genome):
1) L-Serine => O-Acetyl-L-serine. L-Serine + Acetyl-CoA <=> O-Acetyl-L-serine + CoA (R00586, EC 2.3.1.30). Catalysed by serine O-acetyltransferase: F7308_0217.
2) O-Acetyl-L-serine + Hydrogen sulfide => L-Cysteine. O-Acetyl-L-serine + Hydrogen sulfide <=> L-Cysteine + Acetate (R00897, EC 2.5.1.47). Catalysed by cysteine synthase: F7308_0218.

Lysine biosynthesis, succinyl-DAP pathway, aspartate => lysine (module M00016, partly present):
1) L-Aspartate => 4-Phospho-L-aspartate. Reaction R00480 (F7308_0527, F7308_1876, F7308_1808), as in step 1 of module M00018.
2) 4-Phospho-L-aspartate => L-Aspartate 4-semialdehyde. Reaction R02291 (F7308_1809), as in step 2 of module M00018.
3) L-Aspartate 4-semialdehyde => (2S,4S)-4-Hydroxy-2,3,4,5-tetrahydrodipicolinate. L-Aspartate 4-semialdehyde + Pyruvate <=> (2S,4S)-4-Hydroxy-2,3,4,5-tetrahydrodipicolinate + H2O (R10147, EC 4.3.3.7). Catalysed by 4-hydroxy-tetrahydrodipicolinate synthase: F7308_1874.
4) (2S,4S)-4-Hydroxy-2,3,4,5-tetrahydrodipicolinate => 2,3,4,5-Tetrahydrodipicolinate. 2,3,4,5-Tetrahydrodipicolinate + NAD+ + H2O <=> (2S,4S)-4-Hydroxy-2,3,4,5-tetrahydrodipicolinate + NADH + H+ (R04198, EC 1.17.1.8). Catalysed by 4-hydroxy-tetrahydrodipicolinate reductase: F7308_1875. Alternatively: 2,3,4,5-Tetrahydrodipicolinate + NADP+ + H2O <=> (2S,4S)-4-Hydroxy-2,3,4,5-tetrahydrodipicolinate + NADPH + H+ (R04199, EC 1.17.1.8). Catalysed by 4-hydroxy-tetrahydrodipicolinate reductase: F7308_1875.
5) 2,3,4,5-Tetrahydrodipicolinate => N-Succinyl-2-L-amino-6-oxoheptanedioate. Succinyl-CoA + 2,3,4,5-Tetrahydrodipicolinate + H2O <=> CoA + N-Succinyl-2-L-amino-6-oxoheptanedioate (R04365, EC 2.3.1.117). Catalysed by 2,3,4,5-tetrahydropyridine-2,6-dicarboxylate N-succinyltransferase: F7308_1873.
6) N-Succinyl-2-L-amino-6-oxoheptanedioate => N-Succinyl-LL-2,6-diaminoheptanedioate. Reaction R04475. No gene is listed for this step.
7) N-Succinyl-LL-2,6-diaminoheptanedioate => LL-2,6-Diaminoheptanedioate. Reaction R02734. No gene is listed for this step.
8) LL-2,6-Diaminoheptanedioate => meso-2,6-Diaminoheptanedioate. Reaction R02735. No gene is listed for this step.
9) meso-2,6-Diaminoheptanedioate => L-Lysine. meso-2,6-Diaminoheptanedioate <=> L-Lysine + CO2 (R00451, EC 4.1.1.20). Catalysed by diaminopimelate decarboxylase: F7308_0709, F7308_0963, F7308_1872.

Ornithine biosynthesis, glutamate => ornithine (module M00028, partly present):
1) L-Glutamate => N-Acetyl-L-glutamate. Acetyl-CoA + L-Glutamate <=> CoA + N-Acetyl-L-glutamate (R00259, EC 2.3.1.1). Catalysed by glutamate N-acetyltransferase / amino-acid N-acetyltransferase: F7308_0263.
2) N-Acetyl-L-glutamate => N-Acetyl-L-glutamate 5-phosphate. ATP + N-Acetyl-L-glutamate <=> ADP + N-Acetyl-L-glutamate 5-phosphate (R02649, EC 2.7.2.8). Catalysed by acetylglutamate kinase: F7308_0262.
3) N-Acetyl-L-glutamate 5-phosphate => N-Acetyl-L-glutamate 5-semialdehyde. N-Acetyl-L-glutamate 5-semialdehyde + Orthophosphate + NADP+ <=> N-Acetyl-L-glutamate 5-phosphate + NADPH + H+ (R03443, EC 1.2.1.38). Catalysed by N-acetyl-gamma-glutamyl-phosphate reductase: F7308_0264.
4) N-Acetyl-L-glutamate 5-semialdehyde => N-Acetylornithine. Reaction R02283. No gene is listed for this step.
5) N-Acetylornithine => L-Ornithine. N-Acetylornithine + L-Glutamate <=> L-Ornithine + N-Acetyl-L-glutamate (R02282, EC 2.3.1.35). Catalysed by glutamate N-acetyltransferase / amino-acid N-acetyltransferase: F7308_0263.

Phenylalanine biosynthesis, chorismate => phenylpyruvate => phenylalanine (module M00024, partly present):
1) Chorismate <=> Prephenate (R01715, EC 5.4.99.5). Catalysed by chorismate mutase: F7308_0034; chorismate mutase: F7308_0376.
2) Prephenate => Phenylpyruvate. Prephenate <=> Phenylpyruvate + H2O + CO2 (R01373, EC 4.2.1.51, 4.2.1.91). Catalysed by cyclohexadienyl dehydratase: F7308_0183; prephenate dehydratase: F7308_1628.
3) Phenylpyruvate => L-Phenylalanine. L-Phenylalanine + 2-Oxoglutarate <=> Phenylpyruvate + L-Glutamate (R00694, EC 2.6.1.1, 2.6.1.9). Catalysed by aspartate aminotransferase: F7308_0424, F7308_1226, F7308_1871; histidinol-phosphate aminotransferase: F7308_1179.

Tyrosine biosynthesis, chorismate => HPP => tyrosine (module M00025, partly present):
1) Chorismate => Prephenate. Reaction R01715 (F7308_0034, F7308_0376), as in step 1 of module M00024.
2) Prephenate => 3-(4-Hydroxyphenyl)pyruvate. Prephenate + NAD+ <=> 3-(4-Hydroxyphenyl)pyruvate + CO2 + NADH + H+ (R01728, EC 1.3.1.12). Catalysed by prephenate dehydrogenase: F7308_0040.
3) 3-(4-Hydroxyphenyl)pyruvate => L-Tyrosine. L-Tyrosine + 2-Oxoglutarate <=> 3-(4-Hydroxyphenyl)pyruvate + L-Glutamate (R00734, EC 2.6.1.1, 2.6.1.9). Catalysed by aspartate aminotransferase: F7308_0424, F7308_1226, F7308_1871; histidinol-phosphate aminotransferase: F7308_1179.

Isoleucine biosynthesis, pyruvate => 2-oxobutanoate (module M00535, partly present):
1) Pyruvate => (R)-2-Methylmalate. Reaction R07399. No gene is listed for this step.
2) (R)-2-Methylmalate => 2-Methylmaleate. (R)-2-Methylmalate <=> 2-Methylmaleate + H2O (R03896, EC 4.2.1.35). Catalysed by 3-isopropylmalate/(R)-2-methylmalate dehydratase large subunit: F7308_0049; 3-isopropylmalate/(R)-2-methylmalate dehydratase small subunit: F7308_0048.
3) 2-Methylmaleate => D-erythro-3-Methylmalate. 2-Methylmaleate + H2O <=> D-erythro-3-Methylmalate (R03898, EC 4.2.1.35). Catalysed by 3-isopropylmalate/(R)-2-methylmalate dehydratase large subunit: F7308_0049; 3-isopropylmalate/(R)-2-methylmalate dehydratase small subunit: F7308_0048.
4) D-erythro-3-Methylmalate => 2-Oxobutanoate. 2-Oxobutanoate + CO2 + NADH + H+ <=> D-erythro-3-Methylmalate + NAD+ (R00994, EC 1.1.1.85). Catalysed by 3-isopropylmalate dehydrogenase: F7308_0047.

Further reactions:
* L-Homoserine => O-Succinyl-L-homoserine. Succinyl-CoA + L-Homoserine <=> CoA + O-Succinyl-L-homoserine (R01777, EC 2.3.1.46). Catalysed by homoserine O-succinyltransferase/O-acetyltransferase: F7308_1825.
* L-Methionine => S-Adenosyl-L-methionine. Orthophosphate + Diphosphate + S-Adenosyl-L-methionine <=> ATP + L-Methionine + H2O (R00177, EC 2.5.1.6). Catalysed by S-adenosylmethionine synthetase: F7308_0648.
* L-Arginine => L-Ornithine + Urea. L-Arginine + H2O <=> L-Ornithine + Urea (R00551, EC 3.5.3.1). Catalysed by arginase: F7308_0827.
* D-Fructose 1,6-bisphosphate <=> D-Glyceraldehyde 3-phosphate. D-Fructose 1,6-bisphosphate <=> Glycerone phosphate + D-Glyceraldehyde 3-phosphate (R01068, EC 4.1.2.13). Catalysed by fructose-bisphosphate aldolase, class II: F7308_0997.
* L-Arogenate => L-Phenylalanine. L-Arogenate <=> L-Phenylalanine + H2O + CO2 (R00691, EC 4.2.1.51, 4.2.1.91). Catalysed by cyclohexadienyl dehydratase: F7308_0183; prephenate dehydratase: F7308_1628.
* D-Ribose 5-phosphate => 5-Phospho-alpha-D-ribose 1-diphosphate. ATP + D-Ribose 5-phosphate <=> AMP + 5-Phospho-alpha-D-ribose 1-diphosphate (R01049, EC 2.7.6.1). Catalysed by ribose-phosphate pyrophosphokinase: F7308_1544.
* L-Aspartate 4-semialdehyde => L-2,4-Diaminobutanoate. L-Glutamate + L-Aspartate 4-semialdehyde <=> 2-Oxoglutarate + L-2,4-Diaminobutanoate (R06977, EC 2.6.1.76). Catalysed by diaminobutyrate-2-oxoglutarate transaminase: F7308_0526.
* 3-Methyl-2-oxobutanoic acid => alpha-Isopropylmalate. alpha-Isopropylmalate + CoA <=> Acetyl-CoA + 3-Methyl-2-oxobutanoic acid + H2O (R01213, EC 2.3.3.13). Catalysed by 2-isopropylmalate synthase: F7308_0050.
* alpha-Isopropylmalate => (2R,3S)-3-Isopropylmalate. (2R,3S)-3-Isopropylmalate <=> alpha-Isopropylmalate (R10170, EC 4.2.1.33). Catalysed by 3-isopropylmalate/(R)-2-methylmalate dehydratase large subunit: F7308_0049; 3-isopropylmalate/(R)-2-methylmalate dehydratase small subunit: F7308_0048.
* (2R,3S)-3-Isopropylmalate => 4-Methyl-2-oxopentanoate. (2R,3S)-3-Isopropylmalate + NAD+ <=> 4-Methyl-2-oxopentanoate + CO2 + NADH + H+ (R10052, EC 1.1.1.85). Catalysed by 3-isopropylmalate dehydrogenase: F7308_0047.
* L-Aspartate <=> Oxaloacetate. L-Aspartate + 2-Oxoglutarate <=> Oxaloacetate + L-Glutamate (R00355, EC 2.6.1.1). Catalysed by aspartate aminotransferase: F7308_0424, F7308_1226, F7308_1871.
* L-Glutamate => L-Glutamine. ATP + L-Glutamate + Ammonia <=> ADP + Orthophosphate + L-Glutamine (R00253, EC 6.3.1.2). Catalysed by glutamine synthetase: F7308_0166.
* Glycine <=> L-Serine. 5,10-Methylenetetrahydrofolate + Glycine + H2O <=> Tetrahydrofolate + L-Serine (R00945, EC 2.1.2.1). Catalysed by glycine hydroxymethyltransferase: F7308_1064.
* L-Serine => Pyruvate. L-Serine <=> Pyruvate + Ammonia (R00220, EC 4.3.1.17). Catalysed by L-serine dehydratase: F7308_1625.
* L-Ornithine => L-Proline. L-Ornithine <=> L-Proline + Ammonia (R00671, EC 4.3.1.12). Catalysed by ornithine cyclodeaminase: F7308_0826.
* (S)-1-Pyrroline-5-carboxylate => L-Proline. L-Proline + NAD+ <=> (S)-1-Pyrroline-5-carboxylate + NADH + H+ (R01248, EC 1.5.1.2). Catalysed by pyrroline-5-carboxylate reductase: F7308_0804.
* O-Phospho-L-serine => L-Cysteine. O-Phospho-L-serine + Hydrogen sulfide <=> L-Cysteine + Orthophosphate (R07274, EC 2.5.1.47). Catalysed by cysteine synthase: F7308_0218.
* L-Histidinol => L-Histidine. L-Histidinol + 2 NAD+ + H2O <=> L-Histidine + 2 NADH + 2 H+ (R01158, EC 1.1.1.23). Catalysed by histidinol dehydrogenase: F7308_1178.
* L-Leucine <=> 4-Methyl-2-oxopentanoate. L-Leucine + 2-Oxoglutarate <=> 4-Methyl-2-oxopentanoate + L-Glutamate (R01090, EC 2.6.1.42). Catalysed by branched-chain amino acid aminotransferase: F7308_0051.

Modules complete in this genome:
* Valine/isoleucine biosynthesis, pyruvate => valine / 2-oxobutanoate => isoleucine (M00019)
* Serine biosynthesis, glycerate-3P => serine (M00020)
* Cysteine biosynthesis, serine => cysteine (M00021)
* Shikimate pathway, phosphoenolpyruvate + erythrose-4P => chorismate (M00022)
* Tryptophan biosynthesis, chorismate => tryptophan (M00023)
* Histidine biosynthesis, PRPP => histidine (M00026)
* Citrate cycle, first carbon oxidation, oxaloacetate => 2-oxoglutarate (M00010)
* Glycolysis, core module involving three-carbon compounds (M00002)
* PRPP biosynthesis, ribose-5P => PRPP (M00005)
* Pentose phosphate pathway, non-oxidative phase, fructose-6P => ribose-5P (M00007)
* Proline biosynthesis, glutamate => proline (M00015)
* Threonine biosynthesis, aspartate => homoserine => threonine (M00018)
* Leucine biosynthesis, 2-oxoisovalerate => 2-oxoisocaproate (M00432)
* Arginine biosynthesis, ornithine => arginine (M00844)
